# Fatty acid degradation - Yersinia pestis D106004
KEGG pathway ypd00071
Organism: Yersinia pestis D106004 (Prokaryotes > Bacteria > Enterobacteria > Yersinia)
The steps and any description are KEGG's general ones. This genome's genes are matched to them by orthology.
Class: Metabolism > Lipid metabolism

beta-Oxidation (module M00087, complete in this genome):
(1) Palmitoyl-CoA => trans-Hexadec-2-enoyl-CoA. Palmitoyl-CoA + FAD <=> trans-Hexadec-2-enoyl-CoA + FADH2 (R01279, EC 1.3.99.-). Catalysed by acyl-CoA dehydrogenase: fadE (YPD4_2838).
(2) trans-Hexadec-2-enoyl-CoA <=> (S)-3-Hydroxyhexadecanoyl-CoA. (S)-3-Hydroxyhexadecanoyl-CoA <=> trans-Hexadec-2-enoyl-CoA + H2O (R04738, EC 4.2.1.17). Catalysed by 3-hydroxyacyl-CoA dehydrogenase / enoyl-CoA hydratase / 3-hydroxybutyryl-CoA epimerase: faoA (YPD4_2542); 3-hydroxyacyl-CoA dehydrogenase / enoyl-CoA hydratase / 3-hydroxybutyryl-CoA epimerase / enoyl-CoA isomerase: fadB (YPD4_3315).
(3) (S)-3-Hydroxyhexadecanoyl-CoA <=> 3-Oxopalmitoyl-CoA. (S)-3-Hydroxyhexadecanoyl-CoA + NAD+ <=> 3-Oxopalmitoyl-CoA + NADH + H+ (R04737, EC 1.1.1.35). Catalysed by 3-hydroxyacyl-CoA dehydrogenase / enoyl-CoA hydratase / 3-hydroxybutyryl-CoA epimerase: faoA; 3-hydroxyacyl-CoA dehydrogenase / enoyl-CoA hydratase / 3-hydroxybutyryl-CoA epimerase / enoyl-CoA isomerase: fadB.
(4) 3-Oxopalmitoyl-CoA <=> Tetradecanoyl-CoA + Acetyl-CoA. Tetradecanoyl-CoA + Acetyl-CoA <=> CoA + 3-Oxopalmitoyl-CoA (R03991, EC 2.3.1.16). Catalysed by acetyl-CoA acyltransferase: fadA (YPD4_3316), YPD4_2543.
(5) Tetradecanoyl-CoA => trans-Tetradec-2-enoyl-CoA. Tetradecanoyl-CoA + FAD <=> trans-Tetradec-2-enoyl-CoA + FADH2 (R03990, EC 1.3.99.-). Catalysed by acyl-CoA dehydrogenase: fadE.
(6) trans-Tetradec-2-enoyl-CoA <=> (S)-3-Hydroxytetradecanoyl-CoA. (S)-3-Hydroxytetradecanoyl-CoA <=> trans-Tetradec-2-enoyl-CoA + H2O (R04740, EC 4.2.1.17). Catalysed by 3-hydroxyacyl-CoA dehydrogenase / enoyl-CoA hydratase / 3-hydroxybutyryl-CoA epimerase: faoA; 3-hydroxyacyl-CoA dehydrogenase / enoyl-CoA hydratase / 3-hydroxybutyryl-CoA epimerase / enoyl-CoA isomerase: fadB.
(7) (S)-3-Hydroxytetradecanoyl-CoA <=> 3-Oxotetradecanoyl-CoA. (S)-3-Hydroxytetradecanoyl-CoA + NAD+ <=> 3-Oxotetradecanoyl-CoA + NADH (R04739, EC 1.1.1.35). Catalysed by 3-hydroxyacyl-CoA dehydrogenase / enoyl-CoA hydratase / 3-hydroxybutyryl-CoA epimerase: faoA; 3-hydroxyacyl-CoA dehydrogenase / enoyl-CoA hydratase / 3-hydroxybutyryl-CoA epimerase / enoyl-CoA isomerase: fadB.
(8) 3-Oxotetradecanoyl-CoA <=> Lauroyl-CoA + Acetyl-CoA. Lauroyl-CoA + Acetyl-CoA <=> CoA + 3-Oxotetradecanoyl-CoA (R03858, EC 2.3.1.16). Catalysed by acetyl-CoA acyltransferase: fadA, YPD4_2543.
(9) Lauroyl-CoA => 2-trans-Dodecenoyl-CoA. Lauroyl-CoA + FAD <=> 2-trans-Dodecenoyl-CoA + FADH2 (R03857, EC 1.3.99.-). Catalysed by acyl-CoA dehydrogenase: fadE.
(10) 2-trans-Dodecenoyl-CoA <=> (S)-3-Hydroxydodecanoyl-CoA. (S)-3-Hydroxydodecanoyl-CoA <=> 2-trans-Dodecenoyl-CoA + H2O (R04170, EC 4.2.1.17). Catalysed by 3-hydroxyacyl-CoA dehydrogenase / enoyl-CoA hydratase / 3-hydroxybutyryl-CoA epimerase: faoA; 3-hydroxyacyl-CoA dehydrogenase / enoyl-CoA hydratase / 3-hydroxybutyryl-CoA epimerase / enoyl-CoA isomerase: fadB.
(11) (S)-3-Hydroxydodecanoyl-CoA <=> 3-Oxododecanoyl-CoA. (S)-3-Hydroxydodecanoyl-CoA + NAD+ <=> 3-Oxododecanoyl-CoA + NADH + H+ (R04741, EC 1.1.1.35). Catalysed by 3-hydroxyacyl-CoA dehydrogenase / enoyl-CoA hydratase / 3-hydroxybutyryl-CoA epimerase: faoA; 3-hydroxyacyl-CoA dehydrogenase / enoyl-CoA hydratase / 3-hydroxybutyryl-CoA epimerase / enoyl-CoA isomerase: fadB.
(12) 3-Oxododecanoyl-CoA <=> Decanoyl-CoA + Acetyl-CoA. Decanoyl-CoA + Acetyl-CoA <=> CoA + 3-Oxododecanoyl-CoA (R04742, EC 2.3.1.16). Catalysed by acetyl-CoA acyltransferase: fadA, YPD4_2543.
(13) Decanoyl-CoA => trans-Dec-2-enoyl-CoA. Decanoyl-CoA + FAD <=> trans-Dec-2-enoyl-CoA + FADH2 (R04754, EC 1.3.99.-). Catalysed by acyl-CoA dehydrogenase: fadE.
(14) trans-Dec-2-enoyl-CoA <=> (S)-Hydroxydecanoyl-CoA. (S)-Hydroxydecanoyl-CoA <=> trans-Dec-2-enoyl-CoA + H2O (R04744, EC 4.2.1.17). Catalysed by 3-hydroxyacyl-CoA dehydrogenase / enoyl-CoA hydratase / 3-hydroxybutyryl-CoA epimerase: faoA; 3-hydroxyacyl-CoA dehydrogenase / enoyl-CoA hydratase / 3-hydroxybutyryl-CoA epimerase / enoyl-CoA isomerase: fadB.
(15) (S)-Hydroxydecanoyl-CoA <=> 3-Oxodecanoyl-CoA. Reaction R04743. No gene is listed for this step.
(16) 3-Oxodecanoyl-CoA <=> Octanoyl-CoA + Acetyl-CoA. Octanoyl-CoA + Acetyl-CoA <=> CoA + 3-Oxodecanoyl-CoA (R03778, EC 2.3.1.16). Catalysed by acetyl-CoA acyltransferase: fadA, YPD4_2543.
(17) Octanoyl-CoA => trans-Oct-2-enoyl-CoA. Octanoyl-CoA + FAD <=> trans-Oct-2-enoyl-CoA + FADH2 (R03777, EC 1.3.99.-). Catalysed by acyl-CoA dehydrogenase: fadE.
(18) trans-Oct-2-enoyl-CoA <=> (S)-3-Hydroxyoctanoyl-CoA. (S)-3-Hydroxyoctanoyl-CoA <=> trans-Oct-2-enoyl-CoA + H2O (R04746, EC 4.2.1.17). Catalysed by 3-hydroxyacyl-CoA dehydrogenase / enoyl-CoA hydratase / 3-hydroxybutyryl-CoA epimerase: faoA; 3-hydroxyacyl-CoA dehydrogenase / enoyl-CoA hydratase / 3-hydroxybutyryl-CoA epimerase / enoyl-CoA isomerase: fadB.
(19) (S)-3-Hydroxyoctanoyl-CoA <=> 3-Oxooctanoyl-CoA. (S)-3-Hydroxyoctanoyl-CoA + NAD+ <=> 3-Oxooctanoyl-CoA + NADH + H+ (R04745, EC 1.1.1.35). Catalysed by 3-hydroxyacyl-CoA dehydrogenase / enoyl-CoA hydratase / 3-hydroxybutyryl-CoA epimerase: faoA; 3-hydroxyacyl-CoA dehydrogenase / enoyl-CoA hydratase / 3-hydroxybutyryl-CoA epimerase / enoyl-CoA isomerase: fadB.
(20) 3-Oxooctanoyl-CoA <=> Hexanoyl-CoA + Acetyl-CoA. Hexanoyl-CoA + Acetyl-CoA <=> CoA + 3-Oxooctanoyl-CoA (R04747, EC 2.3.1.16). Catalysed by acetyl-CoA acyltransferase: fadA, YPD4_2543.
(21) Hexanoyl-CoA => trans-Hex-2-enoyl-CoA. Hexanoyl-CoA + FAD <=> trans-Hex-2-enoyl-CoA + FADH2 (R04751, EC 1.3.99.-). Catalysed by acyl-CoA dehydrogenase: fadE.
(22) trans-Hex-2-enoyl-CoA <=> (S)-Hydroxyhexanoyl-CoA. (S)-Hydroxyhexanoyl-CoA <=> trans-Hex-2-enoyl-CoA + H2O (R04749, EC 4.2.1.17). Catalysed by 3-hydroxyacyl-CoA dehydrogenase / enoyl-CoA hydratase / 3-hydroxybutyryl-CoA epimerase: faoA; 3-hydroxyacyl-CoA dehydrogenase / enoyl-CoA hydratase / 3-hydroxybutyryl-CoA epimerase / enoyl-CoA isomerase: fadB.
(23) (S)-Hydroxyhexanoyl-CoA <=> 3-Oxohexanoyl-CoA. (S)-Hydroxyhexanoyl-CoA + NAD+ <=> 3-Oxohexanoyl-CoA + NADH + H+ (R04748, EC 1.1.1.35). Catalysed by 3-hydroxyacyl-CoA dehydrogenase / enoyl-CoA hydratase / 3-hydroxybutyryl-CoA epimerase: faoA; 3-hydroxyacyl-CoA dehydrogenase / enoyl-CoA hydratase / 3-hydroxybutyryl-CoA epimerase / enoyl-CoA isomerase: fadB.
(24) 3-Oxohexanoyl-CoA <=> Butanoyl-CoA + Acetyl-CoA. Acetyl-CoA + Butanoyl-CoA <=> CoA + 3-Oxohexanoyl-CoA (R01177, EC 2.3.1.16). Catalysed by acetyl-CoA acyltransferase: fadA, YPD4_2543.
(25) Butanoyl-CoA => Crotonoyl-CoA. Butanoyl-CoA + FAD <=> FADH2 + Crotonoyl-CoA (R01175, EC 1.3.99.-). Catalysed by acyl-CoA dehydrogenase: fadE.
(26) Crotonoyl-CoA <=> (S)-3-Hydroxybutanoyl-CoA. (S)-3-Hydroxybutanoyl-CoA <=> Crotonoyl-CoA + H2O (R03026, EC 4.2.1.17). Catalysed by 3-hydroxyacyl-CoA dehydrogenase / enoyl-CoA hydratase / 3-hydroxybutyryl-CoA epimerase: faoA; 3-hydroxyacyl-CoA dehydrogenase / enoyl-CoA hydratase / 3-hydroxybutyryl-CoA epimerase / enoyl-CoA isomerase: fadB.
(27) (S)-3-Hydroxybutanoyl-CoA <=> Acetoacetyl-CoA. (S)-3-Hydroxybutanoyl-CoA + NAD+ <=> Acetoacetyl-CoA + NADH + H+ (R01975, EC 1.1.1.35). Catalysed by 3-hydroxyacyl-CoA dehydrogenase / enoyl-CoA hydratase / 3-hydroxybutyryl-CoA epimerase: faoA; 3-hydroxyacyl-CoA dehydrogenase / enoyl-CoA hydratase / 3-hydroxybutyryl-CoA epimerase / enoyl-CoA isomerase: fadB.
(28) Acetoacetyl-CoA <=> Acetyl-CoA. 2 Acetyl-CoA <=> CoA + Acetoacetyl-CoA (R00238, EC 2.3.1.16). Catalysed by acetyl-CoA acyltransferase: fadA, YPD4_2543.

Further reactions:
* Hexadecanoic acid <=> Palmitoyl-CoA. ATP + Hexadecanoic acid + CoA <=> AMP + Palmitoyl-CoA + Diphosphate (R01280, EC 6.2.1.3). Catalysed by long-chain-fatty-acid---CoA ligase: YPD4_0470, YPD4_1834.
* (S)-3-Hydroxybutanoyl-CoA <=> (R)-3-Hydroxybutanoyl-CoA (R03276, EC 5.1.2.3). Catalysed by 3-hydroxyacyl-CoA dehydrogenase / enoyl-CoA hydratase / 3-hydroxybutyryl-CoA epimerase: faoA; 3-hydroxyacyl-CoA dehydrogenase / enoyl-CoA hydratase / 3-hydroxybutyryl-CoA epimerase / enoyl-CoA isomerase: fadB.
* Acyl-carrier protein + Long-chain fatty acid <=> Long-chain acyl-[acyl-carrier protein]. ATP + Long-chain fatty acid + Acyl-carrier protein <=> AMP + Diphosphate + Long-chain acyl-[acyl-carrier protein] (R01406, EC 6.2.1.20). Catalysed by acyl-[acyl-carrier-protein]-phospholipid O-acyltransferase / long-chain-fatty-acid--[acyl-carrier-protein] ligase: aas (YPD4_0870).
* cis,cis-3,6-Dodecadienoyl-CoA <=> trans,cis-Lauro-2,6-dienoyl-CoA (R04756, EC 5.3.3.8). Catalysed by 3-hydroxyacyl-CoA dehydrogenase / enoyl-CoA hydratase / 3-hydroxybutyryl-CoA epimerase / enoyl-CoA isomerase: fadB.
* Primary alcohol <=> Aldehyde. Primary alcohol + NAD+ <=> Aldehyde + NADH + H+ (R00623, EC 1.1.1.1). Catalysed by S-(hydroxymethyl)glutathione dehydrogenase / alcohol dehydrogenase: adhC (YPD4_1335); acetaldehyde dehydrogenase / alcohol dehydrogenase: YPD4_1917.

Modules complete in this genome:
* beta-Oxidation, acyl-CoA synthesis (M00086)
* beta-Oxidation (M00087)
